A KEGG organism pathway
Organism: Vreelandella sp. F11 (Prokaryotes > Bacteria > other Gammaproteobacteria > Vreelandella)
Genes are placed on KEGG's reference pathway by orthology. The organism may not use every step.
Only part of this genome's gene assignments is listed here.

[Reactions]
  4-Aminobutanoate <=> Succinate semialdehyde. 4-Aminobutanoate + 2-Oxoglutarate <=> Succinate semialdehyde + L-Glutamate (R01648, EC 2.6.1.19). Catalysed by 4-aminobutyrate aminotransferase / (S)-3-amino-2-methylpropionate transaminase / 5-aminovalerate transaminase: gabT (ACFIOZ_03555), gabT (ACFIOZ_19140), gabT (ACFIOZ_19460).
  L-Glutamate <=> Ammonia + 2-Oxoglutarate. L-Glutamate + NADP+ + H2O <=> 2-Oxoglutarate + Ammonia + NADPH + H+ (R00248, EC 1.4.1.13, 1.4.1.4). Catalysed by glutamate dehydrogenase (NADP+): gdhA (ACFIOZ_20130); glutamate synthase (NADPH) large chain: gltB (ACFIOZ_03640).
  L-Glutamine + 2-Oxoglutarate => L-Glutamate. 2 L-Glutamate + NADP+ <=> L-Glutamine + 2-Oxoglutarate + NADPH + H+ (R00114, EC 1.4.1.13). Catalysed by glutamate synthase (NADPH) large chain: gltB.
  L-Glutamate => L-Glutamine. ATP + L-Glutamate + Ammonia <=> ADP + Orthophosphate + L-Glutamine (R00253, EC 6.3.1.2). Catalysed by glutamine synthetase: glnA (ACFIOZ_01205).
  L-Glutamine => Ammonia + L-Glutamate. L-Glutamine + H2O <=> L-Glutamate + Ammonia (R00256, EC 3.5.1.2, 6.3.5.5). Catalysed by glutaminase: ACFIOZ_12660; carbamoyl-phosphate synthase large subunit: carB (ACFIOZ_01730); carbamoyl-phosphate synthase small subunit: carA (ACFIOZ_01725).
  L-Glutamine => Carbamoyl phosphate. 2 ATP + L-Glutamine + HCO3- + H2O <=> 2 ADP + Orthophosphate + L-Glutamate + Carbamoyl phosphate (R00575, EC 6.3.5.5). Catalysed by carbamoyl-phosphate synthase large subunit: carB; carbamoyl-phosphate synthase small subunit: carA.
  2-Oxoglutaramate => 2-Oxoglutarate. 2-Oxoglutaramate + H2O <=> 2-Oxoglutarate + Ammonia (R00269, EC 3.5.1.3). Catalysed by omega-amidase: ACFIOZ_11310.
  L-Glutamine => 5-Phosphoribosylamine. 5-Phosphoribosylamine + Diphosphate + L-Glutamate <=> L-Glutamine + 5-Phospho-alpha-D-ribose 1-diphosphate + H2O (R01072, EC 2.4.2.14). Catalysed by amidophosphoribosyltransferase: purF (ACFIOZ_12080).
  (S)-1-Pyrroline-5-carboxylate <=> L-Glutamate. (S)-1-Pyrroline-5-carboxylate + NAD+ + 2 H2O <=> L-Glutamate + NADH + H+ (R00707, EC 1.2.1.88). Catalysed by RHH-type transcriptional regulator, proline utilization regulon repressor / proline dehydrogenase / delta 1-pyrroline-5-carboxylate dehydrogenase: putA (ACFIOZ_13320).
  (S)-1-Pyrroline-5-carboxylate <=> L-Glutamate. (S)-1-Pyrroline-5-carboxylate + NADP+ + 2 H2O <=> L-Glutamate + NADPH + H+ (R00708, EC 1.2.1.88). Catalysed by RHH-type transcriptional regulator, proline utilization regulon repressor / proline dehydrogenase / delta 1-pyrroline-5-carboxylate dehydrogenase: putA.
  Pyruvate => L-Alanine. L-Alanine + NAD+ + H2O <=> Pyruvate + Ammonia + NADH + H+ (R00396, EC 1.4.1.1). Catalysed by alanine dehydrogenase: ald (ACFIOZ_02515).
  2-Oxosuccinamate => Oxaloacetate. 2-Oxosuccinamate + H2O <=> Oxaloacetate + Ammonia (R00348, EC 3.5.1.3). Catalysed by omega-amidase: ACFIOZ_11310.
  L-Aspartate => Oxaloacetate. L-Aspartate + H2O + Oxygen <=> Oxaloacetate + Ammonia + Hydrogen peroxide (R00357, EC 1.4.3.16). Catalysed by L-aspartate oxidase: nadB (ACFIOZ_13790).
  L-Asparagine => L-Aspartate. L-Asparagine + H2O <=> L-Aspartate + Ammonia (R00485, EC 3.5.1.1). Catalysed by L-asparaginase: ACFIOZ_11780.
  N6-(1,2-Dicarboxyethyl)-AMP => Fumarate. N6-(1,2-Dicarboxyethyl)-AMP <=> Fumarate + AMP (R01083, EC 4.3.2.2). Catalysed by adenylosuccinate lyase: purB (ACFIOZ_06505).
  L-Aspartate => N-Carbamoyl-L-aspartate. Carbamoyl phosphate + L-Aspartate <=> Orthophosphate + N-Carbamoyl-L-aspartate (R01397, EC 2.1.3.2). Catalysed by aspartate carbamoyltransferase catalytic subunit: ACFIOZ_00210.
  L-Aspartate => N-(L-Arginino)succinate. ATP + L-Citrulline + L-Aspartate <=> AMP + Diphosphate + N-(L-Arginino)succinate (R01954, EC 6.3.4.5). Catalysed by argininosuccinate synthase: ACFIOZ_09880.
  N-(L-Arginino)succinate => Fumarate. N-(L-Arginino)succinate <=> Fumarate + L-Arginine (R01086, EC 4.3.2.1). Catalysed by argininosuccinate lyase: argH (ACFIOZ_21155).

This pathway is Alanine, aspartate and glutamate metabolism - Vreelandella sp. F11.
KEGG pathway vre00250
Class: Metabolism > Amino acid metabolism
